Metabolic pathways - Synechococcus sp. CB0101 (part 2 of 6)
KEGG pathway sync01100
Organism: Synechococcus sp. CB0101 (Prokaryotes > Bacteria > Cyanobacteriota > Synechococcus)
The steps and any description are KEGG's general ones. This genome's genes are matched to them by orthology.

PreQ1 biosynthesis, GTP => 7-Aminomethyl-7-deazaguanine (module M00988, complete in this genome)
5. 7,8-Dihydroneopterin 3'-triphosphate <=> 6-Carboxy-5,6,7,8-tetrahydropterin. 7,8-Dihydroneopterin 3'-triphosphate + H2O <=> 6-Carboxy-5,6,7,8-tetrahydropterin + Acetaldehyde + Triphosphate (R09959, EC 4.1.2.50). Catalysed by 6-pyruvoyltetrahydropterin/6-carboxytetrahydropterin synthase: CB0101_05470, CB0101_11040.
6. 6-Carboxy-5,6,7,8-tetrahydropterin <=> 7-Carboxy-7-carbaguanine. 6-Carboxy-5,6,7,8-tetrahydropterin <=> 7-Carboxy-7-carbaguanine + Ammonia (R10002, EC 4.3.99.3). Catalysed by 7-carboxy-7-deazaguanine synthase: CB0101_07790.
7. 7-Carboxy-7-carbaguanine <=> 7-Cyano-7-carbaguanine. 2 ATP + Ammonia + 7-Carboxy-7-carbaguanine <=> 2 AMP + 2 Diphosphate + 7-Cyano-7-carbaguanine (R09978, EC 6.3.4.20). Catalysed by 7-cyano-7-deazaguanine synthase: queC (CB0101_07795).
8. 7-Cyano-7-carbaguanine <=> 7-Aminomethyl-7-carbaguanine. 7-Aminomethyl-7-carbaguanine + 2 NADP+ <=> 7-Cyano-7-carbaguanine + 2 NADPH + 2 H+ (R07605, EC 1.7.1.13). Catalysed by 7-cyano-7-deazaguanine reductase: queF (CB0101_06910).

Citrate cycle, first carbon oxidation, oxaloacetate => 2-oxoglutarate (module M00010, complete in this genome)
1. Oxaloacetate + Acetyl-CoA <=> Citrate. Citrate + CoA <=> Acetyl-CoA + H2O + Oxaloacetate (R00351, EC 2.3.3.1, 2.3.3.5). Catalysed by citrate synthase: CB0101_14775.
2. Citrate <=> Isocitrate. Citrate <=> cis-Aconitate + H2O (R01325, EC 4.2.1.3). Catalysed by aconitate hydratase 2 / 2-methylisocitrate dehydratase: acnB (CB0101_08065). Then: Isocitrate <=> cis-Aconitate + H2O (R01900, EC 4.2.1.3). Catalysed by aconitate hydratase 2 / 2-methylisocitrate dehydratase: acnB. Alternatively: Citrate <=> Isocitrate (R01324, EC 4.2.1.3). Catalysed by aconitate hydratase 2 / 2-methylisocitrate dehydratase: acnB.
3. Isocitrate <=> 2-Oxoglutarate. Isocitrate + NADP+ <=> Oxalosuccinate + NADPH + H+ (R01899, EC 1.1.1.42). Catalysed by isocitrate dehydrogenase: CB0101_09360. Then: Oxalosuccinate <=> 2-Oxoglutarate + CO2 (R00268, EC 1.1.1.42). Catalysed by isocitrate dehydrogenase: CB0101_09360. Alternatively: Isocitrate + NADP+ <=> 2-Oxoglutarate + CO2 + NADPH + H+ (R00267, EC 1.1.1.42). Catalysed by isocitrate dehydrogenase: CB0101_09360.

Glycolysis, core module involving three-carbon compounds (module M00002, complete in this genome)
1. Glycerone phosphate <=> D-Glyceraldehyde 3-phosphate. Reaction R01015 (CB0101_01380), as in step 4 of module M00165.
2. D-Glyceraldehyde 3-phosphate <=> 3-Phospho-D-glyceroyl phosphate. Reaction R01061 (gap), as in step 3 of module M00165. Alternatively: Reaction R01063 (gap), as in step 3 of module M00165.
3. 3-Phospho-D-glyceroyl phosphate <=> 3-Phospho-D-glycerate. Reaction R01512 (CB0101_15065), as in step 2 of module M00165.
4. 3-Phospho-D-glycerate <=> 2-Phospho-D-glycerate. 2-Phospho-D-glycerate <=> 3-Phospho-D-glycerate (R01518, EC 5.4.2.12). Catalysed by 2,3-bisphosphoglycerate-independent phosphoglycerate mutase: CB0101_06685.
5. 2-Phospho-D-glycerate <=> Phosphoenolpyruvate. 2-Phospho-D-glycerate <=> Phosphoenolpyruvate + H2O (R00658, EC 4.2.1.11). Catalysed by enolase 1/2/3: CB0101_07340.
6. Phosphoenolpyruvate <=> Pyruvate. ATP + Pyruvate <=> ADP + Phosphoenolpyruvate (R00200, EC 2.7.1.40). Catalysed by pyruvate kinase: pyk (CB0101_02335).

UDP-MurNAc biosynthesis, Fru-6P => UDP-MurNAc (module M00995, complete in this genome)
1. D-Fructose 6-phosphate <=> D-Glucosamine 6-phosphate. L-Glutamine + D-Fructose 6-phosphate <=> L-Glutamate + D-Glucosamine 6-phosphate (R00768, EC 2.6.1.16). Catalysed by glutamine---fructose-6-phosphate transaminase (isomerizing): glmS (CB0101_05375).
2. D-Glucosamine 6-phosphate <=> alpha-D-Glucosamine 1-phosphate. alpha-D-Glucosamine 1-phosphate <=> D-Glucosamine 6-phosphate (R02060, EC 5.4.2.10). Catalysed by phosphoglucosamine mutase: CB0101_09875.
3. alpha-D-Glucosamine 1-phosphate <=> N-Acetyl-alpha-D-glucosamine 1-phosphate. Acetyl-CoA + alpha-D-Glucosamine 1-phosphate <=> CoA + N-Acetyl-alpha-D-glucosamine 1-phosphate (R05332, EC 2.3.1.157). Catalysed by bifunctional UDP-N-acetylglucosamine pyrophosphorylase / glucosamine-1-phosphate N-acetyltransferase: glmU (CB0101_03675).
4. N-Acetyl-alpha-D-glucosamine 1-phosphate <=> UDP-N-acetyl-alpha-D-glucosamine. UTP + N-Acetyl-alpha-D-glucosamine 1-phosphate <=> Diphosphate + UDP-N-acetyl-alpha-D-glucosamine (R00416, EC 2.7.7.23). Catalysed by bifunctional UDP-N-acetylglucosamine pyrophosphorylase / glucosamine-1-phosphate N-acetyltransferase: glmU.
5. UDP-N-acetyl-alpha-D-glucosamine <=> UDP-N-acetyl-3-(1-carboxyvinyl)-D-glucosamine. Phosphoenolpyruvate + UDP-N-acetyl-alpha-D-glucosamine <=> UDP-N-acetyl-3-(1-carboxyvinyl)-D-glucosamine + Orthophosphate (R00660, EC 2.5.1.7). Catalysed by UDP-N-acetylglucosamine 1-carboxyvinyltransferase: murA (CB0101_13610).
6. UDP-N-acetyl-3-(1-carboxyvinyl)-D-glucosamine <=> UDP-N-acetylmuramate. UDP-N-acetylmuramate + NAD+ <=> UDP-N-acetyl-3-(1-carboxyvinyl)-D-glucosamine + NADH + H+ (R03191, EC 1.3.1.98). Catalysed by UDP-N-acetylmuramate dehydrogenase: murB (CB0101_08420). Alternatively: UDP-N-acetylmuramate + NADP+ <=> UDP-N-acetyl-3-(1-carboxyvinyl)-D-glucosamine + NADPH + H+ (R03192, EC 1.3.1.98). Catalysed by UDP-N-acetylmuramate dehydrogenase: murB.

Threonine biosynthesis, aspartate => homoserine => threonine (module M00018, complete in this genome)
1. L-Aspartate <=> 4-Phospho-L-aspartate. Reaction R00480 (CB0101_08640), as in step 1 of module M00527.
2. 4-Phospho-L-aspartate <=> L-Aspartate 4-semialdehyde. Reaction R02291 (CB0101_08215), as in step 2 of module M00527.
3. L-Aspartate 4-semialdehyde <=> L-Homoserine. L-Homoserine + NAD+ <=> L-Aspartate 4-semialdehyde + NADH + H+ (R01773, EC 1.1.1.3). Catalysed by homoserine dehydrogenase: CB0101_13110. Alternatively: L-Homoserine + NADP+ <=> L-Aspartate 4-semialdehyde + NADPH + H+ (R01775, EC 1.1.1.3). Catalysed by homoserine dehydrogenase: CB0101_13110.
4. L-Homoserine <=> O-Phospho-L-homoserine. ATP + L-Homoserine <=> ADP + O-Phospho-L-homoserine (R01771, EC 2.7.1.39). Catalysed by homoserine kinase: CB0101_03820.
5. O-Phospho-L-homoserine <=> L-Threonine. O-Phospho-L-homoserine + H2O <=> L-Threonine + Orthophosphate (R01466, EC 4.2.3.1). Catalysed by threonine synthase: CB0101_01755, CB0101_08605.

Ornithine biosynthesis, glutamate => ornithine (module M00028, complete in this genome)
1. L-Glutamate <=> N-Acetyl-L-glutamate. Acetyl-CoA + L-Glutamate <=> CoA + N-Acetyl-L-glutamate (R00259, EC 2.3.1.1). Catalysed by glutamate N-acetyltransferase / amino-acid N-acetyltransferase: argJ (CB0101_07365).
2. N-Acetyl-L-glutamate <=> N-Acetyl-L-glutamate 5-phosphate. ATP + N-Acetyl-L-glutamate <=> ADP + N-Acetyl-L-glutamate 5-phosphate (R02649, EC 2.7.2.8). Catalysed by acetylglutamate kinase: argB (CB0101_04065).
3. N-Acetyl-L-glutamate 5-phosphate <=> N-Acetyl-L-glutamate 5-semialdehyde. N-Acetyl-L-glutamate 5-semialdehyde + Orthophosphate + NADP+ <=> N-Acetyl-L-glutamate 5-phosphate + NADPH + H+ (R03443, EC 1.2.1.38). Catalysed by N-acetyl-gamma-glutamyl-phosphate reductase: CB0101_02670.
4. N-Acetyl-L-glutamate 5-semialdehyde <=> N-Acetylornithine. N-Acetylornithine + 2-Oxoglutarate <=> N-Acetyl-L-glutamate 5-semialdehyde + L-Glutamate (R02283, EC 2.6.1.11). Catalysed by acetylornithine/N-succinyldiaminopimelate aminotransferase: CB0101_13620.
5. N-Acetylornithine <=> L-Ornithine. N-Acetylornithine + L-Glutamate <=> L-Ornithine + N-Acetyl-L-glutamate (R02282, EC 2.3.1.35). Catalysed by glutamate N-acetyltransferase / amino-acid N-acetyltransferase: argJ.

Guanine ribonucleotide biosynthesis, IMP => GDP,GTP (module M00050, complete in this genome)
1. IMP <=> Xanthosine 5'-phosphate. IMP + NAD+ + H2O <=> Xanthosine 5'-phosphate + NADH + H+ (R01130, EC 1.1.1.205). Catalysed by IMP dehydrogenase: CB0101_13030.
2. Xanthosine 5'-phosphate <=> GMP. ATP + Xanthosine 5'-phosphate + Ammonia <=> AMP + Diphosphate + GMP (R01230, EC 6.3.5.2). Catalysed by GMP synthase (glutamine-hydrolysing): guaA (CB0101_08310). Alternatively: ATP + Xanthosine 5'-phosphate + L-Glutamine + H2O <=> AMP + Diphosphate + GMP + L-Glutamate (R01231, EC 6.3.5.2). Catalysed by GMP synthase (glutamine-hydrolysing): guaA.
3. GMP <=> GDP. ATP + GMP <=> ADP + GDP (R00332, EC 2.7.4.8). Catalysed by guanylate kinase: CB0101_13185.
4. GDP <=> GTP. ATP + GDP <=> ADP + GTP (R00330, EC 2.7.4.6). Catalysed by nucleoside-diphosphate kinase: CB0101_07405.

Pyrimidine ribonucleotide biosynthesis, UMP => UDP/UTP,CDP/CTP (module M00052, complete in this genome)
1. UMP <=> UDP. ATP + UMP <=> ADP + UDP (R00158, EC 2.7.4.22). Catalysed by uridylate kinase: CB0101_04195.
2. UDP <=> UTP. ATP + UDP <=> ADP + UTP (R00156, EC 2.7.4.6). Catalysed by nucleoside-diphosphate kinase: CB0101_07405.
3. UTP <=> CTP. ATP + UTP + Ammonia <=> ADP + Orthophosphate + CTP (R00571, EC 6.3.4.2). Catalysed by CTP synthase: CB0101_07785. Alternatively: ATP + UTP + L-Glutamine + H2O <=> ADP + Orthophosphate + CTP + L-Glutamate (R00573, EC 6.3.4.2). Catalysed by CTP synthase: CB0101_07785.
4. CTP <=> CDP. ATP + CDP <=> ADP + CTP (R00570, EC 2.7.4.6). Catalysed by nucleoside-diphosphate kinase: CB0101_07405.

NAD biosynthesis, aspartate => quinolinate => NAD (module M00115, complete in this genome)
1. L-Aspartate <=> Iminoaspartate. L-Aspartate + Oxygen <=> Iminoaspartate + Hydrogen peroxide (R00481, EC 1.4.3.16). Catalysed by L-aspartate oxidase: nadB (CB0101_11090).
2. Iminoaspartate <=> Quinolinate. Quinolinate + 2 H2O + Orthophosphate <=> Iminoaspartate + Glycerone phosphate (R04292, EC 2.5.1.72). Catalysed by quinolinate synthase: nadA (CB0101_02190).
3. Quinolinate <=> Nicotinate D-ribonucleotide. Nicotinate D-ribonucleotide + Diphosphate + CO2 <=> Quinolinate + 5-Phospho-alpha-D-ribose 1-diphosphate (R03348, EC 2.4.2.19). Catalysed by nicotinate-nucleotide pyrophosphorylase (carboxylating): nadC (CB0101_15010).
4. Nicotinate D-ribonucleotide <=> Deamino-NAD+. ATP + Nicotinate D-ribonucleotide <=> Diphosphate + Deamino-NAD+ (R03005, EC 2.7.7.18). Catalysed by nicotinate-nucleotide adenylyltransferase: CB0101_06785.
5. Deamino-NAD+ <=> NAD+. ATP + Deamino-NAD+ + L-Glutamine + H2O <=> AMP + Diphosphate + NAD+ + L-Glutamate (R00257, EC 6.3.5.1). Catalysed by NAD+ synthase (glutamine-hydrolysing): CB0101_06790.

Coenzyme A biosynthesis, pantothenate => CoA (module M00120, complete in this genome)
1. Pantothenate <=> D-4'-Phosphopantothenate. ATP + Pantothenate <=> ADP + D-4'-Phosphopantothenate (R03018, EC 2.7.1.33). Catalysed by type III pantothenate kinase: CB0101_14360.
2. D-4'-Phosphopantothenate <=> (R)-4'-Phosphopantothenoyl-L-cysteine. CTP + D-4'-Phosphopantothenate + L-Cysteine <=> CMP + Diphosphate + (R)-4'-Phosphopantothenoyl-L-cysteine (R04231, EC 6.3.2.5). Catalysed by phosphopantothenoylcysteine decarboxylase / phosphopantothenate---cysteine ligase: coaBC (CB0101_10055).
3. (R)-4'-Phosphopantothenoyl-L-cysteine <=> Pantetheine 4'-phosphate. (R)-4'-Phosphopantothenoyl-L-cysteine <=> Pantetheine 4'-phosphate + CO2 (R03269, EC 4.1.1.36). Catalysed by phosphopantothenoylcysteine decarboxylase / phosphopantothenate---cysteine ligase: coaBC.
4. Pantetheine 4'-phosphate <=> Dephospho-CoA. ATP + Pantetheine 4'-phosphate <=> Diphosphate + Dephospho-CoA (R03035, EC 2.7.7.3). Catalysed by pantetheine-phosphate adenylyltransferase: coaD (CB0101_02745).
5. Dephospho-CoA <=> CoA. ATP + Dephospho-CoA <=> ADP + CoA (R00130, EC 2.7.1.24). Catalysed by dephospho-CoA kinase: CB0101_07370.

Biotin biosynthesis, pimeloyl-ACP/CoA => biotin (module M00123, complete in this genome)
1. Pimeloyl-[acyl-carrier protein] <=> 8-Amino-7-oxononanoate. Pimeloyl-[acyl-carrier protein] + L-Alanine <=> 8-Amino-7-oxononanoate + Acyl-carrier protein + CO2 (R10124, EC 2.3.1.47). Catalysed by 8-amino-7-oxononanoate synthase: CB0101_06945.
2. New starting compound: Pimeloyl-CoA <=> 8-Amino-7-oxononanoate. Pimeloyl-CoA + L-Alanine <=> 8-Amino-7-oxononanoate + CoA + CO2 (R03210, EC 2.3.1.47). Catalysed by 8-amino-7-oxononanoate synthase: CB0101_06945.
3. 8-Amino-7-oxononanoate <=> 7,8-Diaminononanoate. S-Adenosyl-L-methionine + 8-Amino-7-oxononanoate <=> S-Adenosyl-4-methylthio-2-oxobutanoate + 7,8-Diaminononanoate (R03231, EC 2.6.1.62). Catalysed by adenosylmethionine---8-amino-7-oxononanoate aminotransferase: bioA (CB0101_04770).
4. 7,8-Diaminononanoate <=> Dethiobiotin. ATP + 7,8-Diaminononanoate + CO2 <=> ADP + Orthophosphate + Dethiobiotin (R03182, EC 6.3.3.3). Catalysed by dethiobiotin synthetase: bioD (CB0101_06960).
5. Dethiobiotin <=> Biotin. Dethiobiotin + Sulfur donor + 2 S-Adenosyl-L-methionine + 2 e- + 2 H+ <=> Biotin + 2 L-Methionine + 2 5'-Deoxyadenosine (R01078, EC 2.8.1.6). Catalysed by biotin synthase: bioB (CB0101_12655).

Molybdenum cofactor biosynthesis, GTP => molybdenum cofactor (module M00880, complete in this genome)
1. GTP <=> (8S)-3',8-Cyclo-7,8-dihydroguanosine 5'-triphosphate. GTP + S-Adenosyl-L-methionine + Reduced acceptor <=> (8S)-3',8-Cyclo-7,8-dihydroguanosine 5'-triphosphate + 5'-Deoxyadenosine + L-Methionine + Acceptor (R09394, EC 4.1.99.22). Catalysed by GTP 3',8-cyclase: CB0101_07995.
2. (8S)-3',8-Cyclo-7,8-dihydroguanosine 5'-triphosphate <=> Precursor Z. (8S)-3',8-Cyclo-7,8-dihydroguanosine 5'-triphosphate + H2O <=> Precursor Z + Diphosphate (R11372, EC 4.6.1.17). Catalysed by cyclic pyranopterin monophosphate synthase: moaC (CB0101_08030).
3. Precursor Z <=> Molybdopterin. Precursor Z + 2 Thiocarboxy-[sulfur-carrier protein] <=> Molybdopterin + 2 Sulfur-carrier protein (R09395, EC 2.8.1.12). Catalysed by molybdopterin synthase catalytic subunit: CB0101_08020.
4. Molybdopterin <=> Adenylated molybdopterin. ATP + Molybdopterin <=> Diphosphate + Adenylated molybdopterin (R09726, EC 2.7.7.75). Catalysed by molybdopterin adenylyltransferase: moaB (CB0101_08010).
5. Adenylated molybdopterin <=> Molybdoenzyme molybdenum cofactor. Adenylated molybdopterin + Molybdate <=> Molybdoenzyme molybdenum cofactor + AMP + H2O (R09735, EC 2.10.1.1). Catalysed by molybdopterin molybdotransferase: CB0101_08025.

Adenine ribonucleotide biosynthesis, IMP => ADP,ATP (module M00049, complete in this genome)
1. IMP <=> N6-(1,2-Dicarboxyethyl)-AMP. GTP + IMP + L-Aspartate <=> GDP + Orthophosphate + N6-(1,2-Dicarboxyethyl)-AMP (R01135, EC 6.3.4.4). Catalysed by adenylosuccinate synthase: CB0101_04100.
2. N6-(1,2-Dicarboxyethyl)-AMP <=> AMP. N6-(1,2-Dicarboxyethyl)-AMP <=> Fumarate + AMP (R01083, EC 4.3.2.2). Catalysed by adenylosuccinate lyase: CB0101_06930.
3. AMP <=> ADP. ATP + AMP <=> 2 ADP (R00127, EC 2.7.4.3). Catalysed by adenylate kinase: CB0101_10755.
4. ADP <=> ATP. ATP + NDP <=> ADP + Nucleoside triphosphate (R00331, EC 2.7.4.6). Catalysed by nucleoside-diphosphate kinase: CB0101_07405.

Polyamine biosynthesis, arginine => agmatine => putrescine => spermidine (module M00133, complete in this genome)
1. L-Arginine <=> Agmatine. L-Arginine <=> Agmatine + CO2 (R00566, EC 4.1.1.19). Catalysed by arginine decarboxylase: speA (CB0101_07410).
2. Agmatine <=> Putrescine. Agmatine + H2O <=> Putrescine + Urea (R01157, EC 3.5.3.11). Catalysed by agmatinase: speB (CB0101_07755).
3. New starting compound: S-Adenosyl-L-methionine <=> S-Adenosylmethioninamine. S-Adenosyl-L-methionine + H+ <=> S-Adenosylmethioninamine + CO2 (R00178, EC 4.1.1.50). Catalysed by S-adenosylmethionine decarboxylase: CB0101_01160, CB0101_10560.
4. S-Adenosylmethioninamine + Putrescine <=> Spermidine. S-Adenosylmethioninamine + Putrescine <=> 5'-Methylthioadenosine + Spermidine (R01920, EC 2.5.1.16). Catalysed by spermidine synthase: speE (CB0101_07750).

Assimilatory sulfate reduction, sulfate => H2S (module M00176, complete in this genome)
1. Sulfate <=> Adenylyl sulfate. ATP + Sulfate <=> Diphosphate + Adenylyl sulfate (R00529, EC 2.7.7.4). Catalysed by sulfate adenylyltransferase: sat (CB0101_10070).
2. Adenylyl sulfate <=> 3'-Phosphoadenylyl sulfate. ATP + Adenylyl sulfate <=> ADP + 3'-Phosphoadenylyl sulfate (R00509, EC 2.7.1.25). Catalysed by adenylylsulfate kinase: cysC (CB0101_14820).
3. 3'-Phosphoadenylyl sulfate <=> Sulfite. Thioredoxin + 3'-Phosphoadenylyl sulfate <=> Thioredoxin disulfide + Sulfite + Adenosine 3',5'-bisphosphate (R02021, EC 1.8.4.8). Catalysed by phosphoadenosine phosphosulfate reductase: CB0101_14365.
4. Sulfite <=> Hydrogen sulfide. Hydrogen sulfide + 6 Oxidized ferredoxin + 3 H2O <=> Sulfite + 6 Reduced ferredoxin + 6 H+ (R00859, EC 1.8.7.1). Catalysed by sulfite reductase (ferredoxin): sir (CB0101_03235).

Glycine cleavage system (module M00621, complete in this genome)
1. Glycine + Lipoylprotein <=> [Protein]-S8-aminomethyldihydrolipoyllysine + CO2 (R03425, EC 1.4.4.2). Catalysed by glycine cleavage system P protein (glycine dehydrogenase): CB0101_07510.
2. [Protein]-S8-aminomethyldihydrolipoyllysine + Tetrahydrofolate <=> Dihydrolipoylprotein + 5,10-Methylenetetrahydrofolate + Ammonia (R04125, EC 2.1.2.10). Catalysed by glycine cleavage system T protein (aminomethyltransferase): gcvT (CB0101_07770).
3. Dihydrolipoylprotein <=> Lipoylprotein. Dihydrolipoylprotein + NAD+ <=> Lipoylprotein + NADH + H+ (R03815, EC 1.8.1.4). Catalysed by dihydrolipoyl dehydrogenase: lpdA (CB0101_13590).
4. From the substrate of step 2: Glycine + Tetrahydrofolate <=> Ammonia + 5,10-Methylenetetrahydrofolate. Glycine + Tetrahydrofolate + NAD+ <=> 5,10-Methylenetetrahydrofolate + Ammonia + CO2 + NADH + H+ (R01221, EC 1.4.1.27). Catalysed by glycine cleavage system P protein (glycine dehydrogenase): CB0101_07510; dihydrolipoyl dehydrogenase: lpdA; glycine cleavage system T protein (aminomethyltransferase): gcvT; glycine cleavage system H protein: gcvH (CB0101_07515).

Leucine biosynthesis, 2-oxoisovalerate => 2-oxoisocaproate (module M00432, complete in this genome)
1. 3-Methyl-2-oxobutanoic acid + Acetyl-CoA <=> alpha-Isopropylmalate. alpha-Isopropylmalate + CoA <=> Acetyl-CoA + 3-Methyl-2-oxobutanoic acid + H2O (R01213, EC 2.3.3.13). Catalysed by 2-isopropylmalate synthase: CB0101_12990.
2. alpha-Isopropylmalate => (2R,3S)-3-Isopropylmalate. alpha-Isopropylmalate <=> 2-Isopropylmaleate + H2O (R03968, EC 4.2.1.33). Catalysed by 3-isopropylmalate/(R)-2-methylmalate dehydratase large subunit: leuC (CB0101_09760); 3-isopropylmalate/(R)-2-methylmalate dehydratase small subunit: CB0101_09765. Then: (2R,3S)-3-Isopropylmalate <=> 2-Isopropylmaleate + H2O (R04001, EC 4.2.1.33). Catalysed by 3-isopropylmalate/(R)-2-methylmalate dehydratase large subunit: leuC; 3-isopropylmalate/(R)-2-methylmalate dehydratase small subunit: CB0101_09765.
3. (2R,3S)-3-Isopropylmalate <=> 4-Methyl-2-oxopentanoate. (2R,3S)-3-Isopropylmalate + NAD+ <=> (2S)-2-Isopropyl-3-oxosuccinate + NADH + H+ (R04426, EC 1.1.1.85). Catalysed by 3-isopropylmalate dehydrogenase: leuB (CB0101_01800). Then: 4-Methyl-2-oxopentanoate + CO2 <=> (2S)-2-Isopropyl-3-oxosuccinate (R01652). Non-enzymatic.

Fatty acid biosynthesis, initiation (module M00082, complete in this genome)
1. Acetyl-CoA <=> Malonyl-CoA. ATP + Acetyl-CoA + HCO3- <=> ADP + Orthophosphate + Malonyl-CoA (R00742, EC 6.4.1.2). Catalysed by acetyl-CoA carboxylase, biotin carboxylase subunit: accC (CB0101_14105); acetyl-CoA carboxylase carboxyl transferase subunit alpha: CB0101_04560; acetyl-CoA carboxylase carboxyl transferase subunit beta: CB0101_01780; acetyl-CoA carboxylase biotin carboxyl carrier protein: accB (CB0101_08390).
2. Malonyl-CoA <=> Malonyl-[acyl-carrier protein]. Malonyl-CoA + Acyl-carrier protein <=> CoA + Malonyl-[acyl-carrier protein] (R01626, EC 2.3.1.39). Catalysed by [acyl-carrier-protein] S-malonyltransferase: fabD (CB0101_14635).
3. From the substrate of step 1: Acetyl-CoA <=> Acetyl-[acyl-carrier protein]. Reaction R01624. No gene is listed for this step.
4. Acetyl-[acyl-carrier protein] + Malonyl-[acyl-carrier protein] <=> Acetoacetyl-[acp]. Reaction R04355 (fabF), as in step 1 of module M00083.
- Alternative to steps 3-4: Acetyl-CoA + Malonyl-[acyl-carrier protein] <=> Acetoacetyl-[acp]. Acetyl-CoA + Malonyl-[acyl-carrier protein] <=> Acetoacetyl-[acp] + CoA + CO2 (R10707, EC 2.3.1.180). Catalysed by 3-oxoacyl-[acyl-carrier-protein] synthase III: CB0101_14630.

Pyruvate oxidation, pyruvate => acetyl-CoA (module M00307, complete in this genome)
1. Pyruvate + Thiamin diphosphate => 2-(alpha-Hydroxyethyl)thiamine diphosphate. Pyruvate + Thiamin diphosphate <=> 2-(alpha-Hydroxyethyl)thiamine diphosphate + CO2 (R00014, EC 1.2.4.1, 2.2.1.6). Catalysed by pyruvate dehydrogenase E1 component subunit alpha: pdhA (CB0101_06065); pyruvate dehydrogenase E1 component subunit beta: CB0101_03425; acetolactate synthase I/II/III large subunit: alsS; acetolactate synthase I/III small subunit: ilvN.
2. 2-(alpha-Hydroxyethyl)thiamine diphosphate + Enzyme N6-(lipoyl)lysine <=> [Dihydrolipoyllysine-residue acetyltransferase] S-acetyldihydrolipoyllysine + Thiamin diphosphate (R03270, EC 1.2.4.1). Catalysed by pyruvate dehydrogenase E1 component subunit alpha: pdhA; pyruvate dehydrogenase E1 component subunit beta: CB0101_03425.
3. [Dihydrolipoyllysine-residue acetyltransferase] S-acetyldihydrolipoyllysine => Acetyl-CoA + Enzyme N6-(dihydrolipoyl)lysine. Acetyl-CoA + Enzyme N6-(dihydrolipoyl)lysine <=> CoA + [Dihydrolipoyllysine-residue acetyltransferase] S-acetyldihydrolipoyllysine (R02569, EC 2.3.1.12). Catalysed by pyruvate dehydrogenase E2 component (dihydrolipoyllysine-residue acetyltransferase): CB0101_06380.
- Alternative to steps 1-3: Pyruvate <=> Acetyl-CoA. Pyruvate + CoA + NAD+ <=> Acetyl-CoA + CO2 + NADH + H+ (R00209, EC 1.2.1.104). Catalysed by pyruvate dehydrogenase E1 component subunit alpha: pdhA; pyruvate dehydrogenase E1 component subunit beta: CB0101_03425; dihydrolipoyl dehydrogenase: lpdA; pyruvate dehydrogenase E2 component (dihydrolipoyllysine-residue acetyltransferase): CB0101_06380. Alternatively: 2 Reduced ferredoxin + Acetyl-CoA + CO2 + 2 H+ <=> 2 Oxidized ferredoxin + Pyruvate + CoA (R01196, EC 1.2.7.1). Catalysed by pyruvate-ferredoxin/flavodoxin oxidoreductase: nifJ (CB0101_04300). Alternatively: Pyruvate + CoA + Oxidized flavodoxin <=> Acetyl-CoA + CO2 + Reduced flavodoxin (R10866, EC 1.2.8.1). Catalysed by pyruvate-ferredoxin/flavodoxin oxidoreductase: nifJ.
4. Enzyme N6-(dihydrolipoyl)lysine <=> Enzyme N6-(lipoyl)lysine. Enzyme N6-(dihydrolipoyl)lysine + NAD+ <=> Enzyme N6-(lipoyl)lysine + NADH + H+ (R07618, EC 1.8.1.4). Catalysed by dihydrolipoyl dehydrogenase: lpdA.

dTDP-L-Rha biosynthesis, Glc-1P => dTDP-L-Rha (module M00793, complete in this genome)
1. D-Glucose 1-phosphate <=> dTDP-glucose. dTTP + D-Glucose 1-phosphate <=> Diphosphate + dTDP-glucose (R02328, EC 2.7.7.24). Catalysed by glucose-1-phosphate thymidylyltransferase: CB0101_08690.
2. dTDP-glucose <=> dTDP-4-oxo-6-deoxy-D-glucose. dTDP-glucose <=> dTDP-4-oxo-6-deoxy-D-glucose + H2O (R06513, EC 4.2.1.46). Catalysed by dTDP-glucose 4,6-dehydratase: rfbB (CB0101_08780).
3. dTDP-4-oxo-6-deoxy-D-glucose <=> dTDP-4-dehydro-beta-L-rhamnose (R06514, EC 5.1.3.13). Catalysed by dTDP-4-dehydrorhamnose 3,5-epimerase: rfbC (CB0101_08695).
4. dTDP-4-dehydro-beta-L-rhamnose <=> dTDP-L-rhamnose. dTDP-L-rhamnose + NADP+ <=> dTDP-4-dehydro-beta-L-rhamnose + NADPH + H+ (R02777, EC 1.1.1.133). Catalysed by dTDP-4-dehydrorhamnose reductase: rfbD (CB0101_08710).

Glycogen biosynthesis, glucose-1P => glycogen/starch (module M00854, complete in this genome)
1. D-Glucose 1-phosphate <=> UDP-glucose. UTP + D-Glucose 1-phosphate <=> Diphosphate + UDP-glucose (R00289, EC 2.7.7.9). Catalysed by UTP---glucose-1-phosphate uridylyltransferase: CB0101_14730.
2. UDP-glucose <=> Amylose. Reaction R00292. No gene is listed for this step.
3. From the substrate of step 1: D-Glucose 1-phosphate <=> ADP-glucose. ATP + D-Glucose 1-phosphate <=> Diphosphate + ADP-glucose (R00948, EC 2.7.7.27). Catalysed by glucose-1-phosphate adenylyltransferase: CB0101_03160.
4. ADP-glucose <=> Amylose. ADP-glucose + Amylose <=> ADP + Amylose (R02421, EC 2.4.1.21). Catalysed by starch synthase: glgA (CB0101_03690).
5. Amylose <=> Starch (R02110, EC 2.4.1.18). Catalysed by 1,4-alpha-glucan branching enzyme: glgB (CB0101_03905); 1,4-alpha-glucan branching enzyme: CB0101_13000.

Lipoic acid biosynthesis, plants and bacteria, octanoyl-ACP => dihydrolipoyl-E2/H (module M00881, complete in this genome)
1. Octanoyl-[acp] <=> [Lipoyl-carrier protein E2]-N6-octanoyl-L-lysine. Octanoyl-[acp] + Lipoyl-carrier protein E2 <=> [Lipoyl-carrier protein E2]-N6-octanoyl-L-lysine + Acyl-carrier protein (R12427, EC 2.3.1.181). Catalysed by lipoyl(octanoyl) transferase: lipB (CB0101_06395).
2. [Lipoyl-carrier protein E2]-N6-octanoyl-L-lysine <=> Enzyme N6-(dihydrolipoyl)lysine. [Lipoyl-carrier protein E2]-N6-octanoyl-L-lysine + [Fe-S] cluster scaffold protein carrying a [4Fe-4S]2+ cluster + 2 S-Adenosyl-L-methionine + 2 Reduced [2Fe-2S] ferredoxin + 8 H+ <=> Enzyme N6-(dihydrolipoyl)lysine + [Fe-S] cluster scaffold protein + 2 Hydrogen sulfide + 4 Fe2+ + 2 L-Methionine + 2 5'-Deoxyadenosine + 2 Oxidized [2Fe-2S] ferredoxin (R12423, EC 2.8.1.8). Catalysed by lipoyl synthase: lipA (CB0101_10220), lipA (CB0101_12635).
3. From the substrate of step 1: Octanoyl-[acp] <=> [Glycine cleavage system H]-N6-octanoyl-L-lysine. Octanoyl-[acp] + Glycine cleavage system H <=> [Glycine cleavage system H]-N6-octanoyl-L-lysine + Acyl-carrier protein (R12428, EC 2.3.1.181). Catalysed by lipoyl(octanoyl) transferase: lipB.
4. [Glycine cleavage system H]-N6-octanoyl-L-lysine <=> Dihydrolipoylprotein. [Glycine cleavage system H]-N6-octanoyl-L-lysine + [Fe-S] cluster scaffold protein carrying a [4Fe-4S]2+ cluster + 2 S-Adenosyl-L-methionine + 2 Reduced [2Fe-2S] ferredoxin + 8 H+ <=> Dihydrolipoylprotein + [Fe-S] cluster scaffold protein + 2 Hydrogen sulfide + 4 Fe2+ + 2 L-Methionine + 2 5'-Deoxyadenosine + 2 Oxidized [2Fe-2S] ferredoxin (R12424, EC 2.8.1.8). Catalysed by lipoyl synthase: lipA.

Zeaxanthin biosynthesis, lycopene => beta-carotene => zeaxanthin (module M01045, complete in this genome)
1. Lycopene <=> gamma-Carotene (R05341, EC 5.5.1.19). Catalysed by lycopene beta-cyclase: CB0101_13010.
2. gamma-Carotene <=> beta-Carotene (R03824, EC 5.5.1.19). Catalysed by lycopene beta-cyclase: CB0101_13010.
3. beta-Carotene => beta-Cryptoxanthin. beta-Carotene + 2 Reduced ferredoxin + H+ + Oxygen <=> beta-Cryptoxanthin + 2 Oxidized ferredoxin + H2O (R07558, EC 1.14.13.-). Catalysed by beta-carotene hydroxylase: CB0101_09930.
4. beta-Cryptoxanthin => Zeaxanthin. beta-Cryptoxanthin + 2 Reduced ferredoxin + H+ + Oxygen <=> Zeaxanthin + 2 Oxidized ferredoxin + H2O (R07559, EC 1.14.13.-). Catalysed by beta-carotene hydroxylase: CB0101_09930.

Proline biosynthesis, glutamate => proline (module M00015, complete in this genome)
1. L-Glutamate <=> L-Glutamyl 5-phosphate. ATP + L-Glutamate <=> ADP + L-Glutamyl 5-phosphate (R00239, EC 2.7.2.11). Catalysed by glutamate 5-kinase: proB (CB0101_01810).
2. L-Glutamyl 5-phosphate <=> L-Glutamate 5-semialdehyde. L-Glutamate 5-semialdehyde + Orthophosphate + NADP+ <=> L-Glutamyl 5-phosphate + NADPH + H+ (R03313, EC 1.2.1.41). Catalysed by glutamate-5-semialdehyde dehydrogenase: CB0101_03865.
3. L-Glutamate 5-semialdehyde <=> (S)-1-Pyrroline-5-carboxylate. L-Glutamate 5-semialdehyde <=> (S)-1-Pyrroline-5-carboxylate + H2O (R03314). Non-enzymatic.
4. (S)-1-Pyrroline-5-carboxylate <=> L-Proline. L-Proline + NADP+ <=> (S)-1-Pyrroline-5-carboxylate + NADPH + H+ (R01251, EC 1.5.1.2). Catalysed by pyrroline-5-carboxylate reductase: proC (CB0101_11570).

UDP-Glc biosynthesis, Glc => UDP-Glc (module M00549, complete in this genome)
1. alpha-D-Glucose <=> alpha-D-Glucose 6-phosphate. ATP + alpha-D-Glucose <=> ADP + alpha-D-Glucose 6-phosphate (R01786, EC 2.7.1.2). Catalysed by glucokinase: glk (CB0101_03815); glucokinase: CB0101_03870.
2. alpha-D-Glucose 6-phosphate <=> D-Glucose 1-phosphate. D-Glucose 1-phosphate <=> alpha-D-Glucose 6-phosphate (R00959, EC 5.4.2.2). Catalysed by phosphoglucomutase: CB0101_14295.
3. D-Glucose 1-phosphate <=> UDP-glucose. Reaction R00289 (CB0101_14730), as in step 1 of module M00854.

Arginine biosynthesis, ornithine => arginine (module M00844, complete in this genome)
1. Carbamoyl phosphate + L-Ornithine <=> L-Citrulline. Carbamoyl phosphate + L-Ornithine <=> Orthophosphate + L-Citrulline (R01398, EC 2.1.3.3). Catalysed by ornithine carbamoyltransferase: argF (CB0101_06265).
2. L-Citrulline + L-Aspartate <=> N-(L-Arginino)succinate. ATP + L-Citrulline + L-Aspartate <=> AMP + Diphosphate + N-(L-Arginino)succinate (R01954, EC 6.3.4.5). Catalysed by argininosuccinate synthase: CB0101_08135.
3. N-(L-Arginino)succinate <=> L-Arginine + Fumarate. N-(L-Arginino)succinate <=> Fumarate + L-Arginine (R01086, EC 4.3.2.1). Catalysed by argininosuccinate lyase: argH (CB0101_08490).

Sulfoquinovosyldiacylglycerol (SQDG) biosynthesis, glucose-1P => SQDG (module M01048, complete in this genome)
1. D-Glucose 1-phosphate <=> UDP-glucose. Reaction R00289 (CB0101_14730), as in step 1 of module M00854.
2. UDP-glucose <=> UDP-6-sulfoquinovose. UDP-glucose + Sulfite <=> UDP-6-sulfoquinovose + H2O (R05775, EC 3.13.1.1). Catalysed by UDP-sulfoquinovose synthase: CB0101_08285.
3. UDP-6-sulfoquinovose + 1,2-Diacyl-sn-glycerol <=> Sulfoquinovosyldiacylglycerol. UDP-6-sulfoquinovose + 1,2-Diacyl-sn-glycerol <=> Sulfoquinovosyldiacylglycerol + UDP (R06867). Catalysed by sulfoquinovosyltransferase: CB0101_08290.

Cysteine biosynthesis, serine => cysteine (module M00021, complete in this genome)
1. L-Serine <=> O-Acetyl-L-serine. L-Serine + Acetyl-CoA <=> O-Acetyl-L-serine + CoA (R00586, EC 2.3.1.30). Catalysed by serine O-acetyltransferase: cysE (CB0101_08975).
2. O-Acetyl-L-serine + Hydrogen sulfide <=> L-Cysteine. O-Acetyl-L-serine + Hydrogen sulfide <=> L-Cysteine + Acetate (R00897, EC 2.5.1.47). Catalysed by cysteine synthase: cysK (CB0101_01360), CB0101_09160.

Assimilatory nitrate reduction, nitrate => ammonia (module M00531, complete in this genome)
1. Nitrate <=> Nitrite. Nitrite + H2O + 2 Oxidized ferredoxin <=> Nitrate + 2 Reduced ferredoxin (R00791, EC 1.7.7.2). Catalysed by ferredoxin-nitrate reductase: CB0101_07980.
2. Nitrite <=> Ammonia. Ammonia + 2 H2O + 6 Oxidized ferredoxin <=> Nitrite + 6 Reduced ferredoxin + 6 H+ (R00790, EC 1.7.7.1). Catalysed by ferredoxin-nitrite reductase: CB0101_07940.

GDP-L-Fuc biosynthesis, GDP-Man => GDP-L-Fuc (module M01016, complete in this genome)
1. GDP-mannose <=> GDP-4-dehydro-6-deoxy-D-mannose. GDP-mannose <=> GDP-4-dehydro-6-deoxy-D-mannose + H2O (R00888, EC 4.2.1.47). Catalysed by GDPmannose 4,6-dehydratase: gmd (CB0101_05400).
2. GDP-4-dehydro-6-deoxy-D-mannose <=> GDP-L-fucose. GDP-L-fucose + NADP+ <=> GDP-4-dehydro-6-deoxy-D-mannose + NADPH + H+ (R05692, EC 1.1.1.271). Catalysed by GDP-L-fucose synthase: CB0101_05395.

UDP-GlcA/GalA biosynthesis, UDP-Glc => UDP-GlcA => UDP-GalA (module M00999, complete in this genome)
1. UDP-glucose <=> UDP-glucuronate. UDP-glucose + H2O + 2 NAD+ <=> UDP-glucuronate + 2 NADH + 2 H+ (R00286, EC 1.1.1.22). Catalysed by UDPglucose 6-dehydrogenase: CB0101_09445.
2. UDP-glucuronate <=> UDP-D-galacturonate (R01385, EC 5.1.3.6). Catalysed by UDP-glucuronate 4-epimerase: CB0101_09455.

Cobalamin biosynthesis, anaerobic, uroporphyrinogen III => sirohydrochlorin => cobyrinate a,c-diamide (module M00924, partly present)
1. Uroporphyrinogen III <=> Precorrin 2. 2 S-Adenosyl-L-methionine + Uroporphyrinogen III <=> 2 S-Adenosyl-L-homocysteine + Precorrin 2 (R03194, EC 2.1.1.107). Catalysed by uroporphyrin-III C-methyltransferase: cobA (CB0101_07925).
2. Precorrin 2 <=> Sirohydrochlorin. Reaction R03947. No gene is listed for this step.
3. Sirohydrochlorin <=> Cobalt-sirohydrochlorin. Sirohydrochlorin + Cobalt ion <=> Cobalt-sirohydrochlorin + 2 H+ (R05807, EC 4.99.1.3). Catalysed by sirohydrochlorin cobaltochelatase: CB0101_00870.
4. Cobalt-sirohydrochlorin <=> Cobalt-factor III. Cobalt-sirohydrochlorin + S-Adenosyl-L-methionine <=> Cobalt-factor III + S-Adenosyl-L-homocysteine (R05808, EC 2.1.1.151). Catalysed by precorrin-2/cobalt-factor-2 C20-methyltransferase: CB0101_11515.
5. Cobalt-factor III <=> Cobalt-precorrin 4. S-Adenosyl-L-methionine + Cobalt-factor III + Reduced acceptor <=> S-Adenosyl-L-homocysteine + Cobalt-precorrin 4 + Acceptor (R11580, EC 2.1.1.272). Catalysed by cobalt-precorrin 5A hydrolase / cobalt-factor III methyltransferase / precorrin-3B C17-methyltransferase: cobJ (CB0101_10230).
6. Cobalt-precorrin 4 <=> Cobalt-precorrin 5A. Cobalt-precorrin 4 + S-Adenosyl-L-methionine <=> Cobalt-precorrin 5A + S-Adenosyl-L-homocysteine (R05810, EC 2.1.1.271). Catalysed by precorrin-4/cobalt-precorrin-4 C11-methyltransferase: cobM (CB0101_13220).
7. Cobalt-precorrin 5A <=> Cobalt-precorrin 5B. Cobalt-precorrin 5A + H2O <=> Cobalt-precorrin 5B + Acetaldehyde (R07772, EC 3.7.1.12). Catalysed by cobalt-precorrin 5A hydrolase / cobalt-factor III methyltransferase / precorrin-3B C17-methyltransferase: cobJ.
8. Cobalt-precorrin 5B <=> Cobalt-precorrin 6. Cobalt-precorrin 5B + S-Adenosyl-L-methionine <=> Cobalt-precorrin 6 + S-Adenosyl-L-homocysteine (R07773, EC 2.1.1.195). Catalysed by cobalt-precorrin-5B (C1)-methyltransferase: CB0101_08315.
9. Cobalt-precorrin 6 <=> Cobalt-dihydro-precorrin 6. Cobalt-precorrin 6 + NADH + H+ <=> Cobalt-dihydro-precorrin 6 + NAD+ (R05812, EC 1.3.1.106). Catalysed by precorrin-6A/cobalt-precorrin-6A reductase: CB0101_04085.
